One subsystem of iECP_1309 (pascalaldo/bigg_models_data), a genome-scale metabolic model of an organism or community that the file does not name: 41 reactions and 39 genes.
The model file names no subsystems; reactions are grouped by the subsystem or pathway that their identifiers have in BiGG, VMH, KEGG or MetaCyc, so a group may be only a fragment of its pathway.

reaction | equation | compartment | EC | gene rule | PMID
acetylornithine deacetylase | N2-Acetyl-L-ornithine + H2O -> Acetate + Ornithine | cytosol | 3.5.1.14, 3.5.1.16 | ECP_4170 | -
ornithine carbamoyltransferase | Carbamoyl phosphate + Ornithine <-> L-Citrulline + H+ + Phosphate | cytosol | 2.1.3.3 | argI | -
argininosuccinate synthase | L-Aspartate + ATP + L-Citrulline -> AMP + N(omega)-(L-Arginino)succinate + H+ + Diphosphate | cytosol | 6.3.4.5 | ECP_3259 | -
argininosuccinate lyase | N(omega)-(L-Arginino)succinate <-> L-Arginine + Fumarate | cytosol | 4.3.2.1 | ECP_4173 | -
arginine decarboxylase | L-Arginine + H+ -> Agmatine + CO2 | cytosol | 4.1.1.19 | ECP_4360 | -
agmatinase | Agmatine + H2O -> Putrescine + Urea | cytosol | 3.5.3.11 | ECP_2931 | -
Putrescine Transaminase | 2-Oxoglutarate + Putrescine -> 4-Aminobutanal + L-Glutamate | cytosol | 2.6.1.29, 2.6.1.82 | ECP_3163 | -
Aminobutyraldehyde dehydrogenase | 4-Aminobutanal + H2O + NAD+ -> 4-Aminobutanoate + 2 H+ + NADH | cytosol | 1.2.1.-, 1.2.1.19, 1.2.1.3 | ECP_1446 | -
4-aminobutyrate transaminase | 4-Aminobutanoate + 2-Oxoglutarate -> L-Glutamate + Succinic semialdehyde | cytosol | 2.6.1.19 | ECP_2625 | -
N-acetylglutamate synthase | Acetyl-CoA + L-Glutamate -> N-Acetyl-L-glutamate + CoA + H+ | cytosol | 2.3.1.1 | ECP_2830 | -
acetylglutamate kinase | N-Acetyl-L-glutamate + ATP -> N-Acetyl-L-glutamyl 5-phosphate + ADP | cytosol | 2.7.2.8 | ECP_4172 | -
N-acetyl-g-glutamyl-phosphate reductase | N-Acetyl-L-glutamate 5-semialdehyde + NADP+ + Phosphate <-> N-Acetyl-L-glutamyl 5-phosphate + H+ + NADPH | cytosol | 1.2.1.38 | ECP_4171 | -
acetylornithine transaminase | N2-Acetyl-L-ornithine + 2-Oxoglutarate <-> N-Acetyl-L-glutamate 5-semialdehyde + L-Glutamate | cytosol | 2.6.1.11 | ECP_1694 or ECP_3450 | -
N-acetylornithine deacetylase | N-Acetyl-L-glutamate 5-semialdehyde + H2O -> Acetate + L-Glutamate 5-semialdehyde | cytosol | - | ECP_4170 | -
L-glutamate 5-semialdehyde dehydratase (spontaneous) | L-Glutamate 5-semialdehyde -> 1-Pyrroline-5-carboxylate + H2O + H+ | cytosol | - | none (spontaneous) | -
1-pyrroline-5-carboxylate dehydrogenase | 1-Pyrroline-5-carboxylate + 2 H2O + NAD+ -> L-Glutamate + H+ + NADH | cytosol | 1.2.1.88, 1.5.1.12 | ECP_1013 | -
glutamate 5-kinase | ATP + L-Glutamate -> ADP + L-Glutamate 5-phosphate | cytosol | 2.7.2.11 | ECP_0271 | -
glutamate-5-semialdehyde dehydrogenase | L-Glutamate 5-phosphate + H+ + NADPH -> L-Glutamate 5-semialdehyde + NADP+ + Phosphate | cytosol | 1.2.1.41 | ECP_0272 | -
2 keto 4 methylthiobutyrate transamination | 2-keto-4-methylthiobutyrate + L-Glutamate -> 2-Oxoglutarate + L-Methionine | cytosol | 2.6.1.5, 2.6.1.57 | ECP_4273 | -
Succinylornithine transaminase | 2-Oxoglutarate + N2-Succinyl-L-ornithine -> L-Glutamate + N2-Succinyl-L-glutamate 5-semialdehyde | cytosol | 2.6.1.81 | ECP_1694 | -
Succinylglutamic semialdehyde dehydrogenase | H2O + NAD+ + N2-Succinyl-L-glutamate 5-semialdehyde -> 2 H+ + NADH + N2-Succinyl-L-glutamate | cytosol | 1.2.1.71 | ECP_1692 | -
Succinylglutamate desuccinylase | H2O + N2-Succinyl-L-glutamate -> L-Glutamate + Succinate | cytosol | 3.5.1.96 | ECP_1690 | -
pyrroline-5-carboxylate reductase | 1-Pyrroline-5-carboxylate + 2 H+ + NADPH -> NADP+ + L-Proline | cytosol | 1.5.1.2 | ECP_0445 | -
Proline dehydrogenase | FAD + L-Proline -> 1-Pyrroline-5-carboxylate + FADH2 + H+ | cytosol | 1.5.-.-, 1.5.99.8 | ECP_1013 | -
gamma-hydroxybutyrate dehydrogenase (NADH) | H+ + NADH + Succinic semialdehyde <-> gamma-hydroxybutyrate + NAD+ | cytosol | 1.1.1.61 | ECP_4088 | -
succinate-semialdehyde dehydrogenase (NAD) | H2O + NAD+ + Succinic semialdehyde -> 2 H+ + NADH + Succinate | cytosol | 1.2.1.16, 1.2.1.24 | ECP_1509 | -
succinate-semialdehyde dehydrogenase (NADP) | H2O + NADP+ + Succinic semialdehyde -> 2 H+ + NADPH + Succinate | cytosol | 1.2.1.16, 1.2.1.79 | ECP_2624 or ECP_1509 | -
spermidine synthase | S-Adenosylmethioninamine + Putrescine -> 5-Methylthioadenosine + H+ + Spermidine | cytosol | 2.5.1.16 | ECP_0128 | -
methylthioadenosine nucleosidase | 5-Methylthioadenosine + H2O -> 5-Methylthio-D-ribose + Adenine | cytosol | 3.2.2.16, 3.2.2.9 | ECP_0169 | -
Glutathionylspermidine synthetase | ATP + Reduced glutathione + Spermidine -> ADP + Glutathionylspermidine + H+ + Phosphate | cytosol | 6.3.1.8, 6.3.1.9 | ECP_3073 | -
Glutathionylspermidine amidase | Glutathionylspermidine + H2O -> Reduced glutathione + Spermidine | cytosol | 3.5.1.-, 3.5.1.78 | ECP_3073 | -
Spermidine acetyltransferase | Acetyl-CoA + Spermidine -> N1-Acetylspermidine + CoA + H+ | cytosol | 2.3.1.57 | ECP_1532 | -
Spermidine acetyltransferase (N8) | Acetyl-CoA + Spermidine -> CoA + H+ + N8-Acetylspermidine | cytosol | 2.3.1.57, 2.6.1.29 | ECP_1532 | -
Arginine succinyltransferase | L-Arginine + Succinyl-CoA -> CoA + H+ + N2-Succinyl-L-arginine | cytosol | 2.3.1.109 | ECP_1693 | -
Succinylarginine dihydrolase | 2 H2O + 2 H+ + N2-Succinyl-L-arginine -> CO2 + 2 Ammonium + N2-Succinyl-L-ornithine | cytosol | 3.5.3.23 | ECP_1691 | -
Ornithine Decarboxylase | H+ + Ornithine -> CO2 + Putrescine | cytosol | 4.1.1.17 | ECP_2959 | -
adenosylmethionine decarboxylase | S-Adenosyl-L-methionine + H+ -> S-Adenosylmethioninamine + CO2 | cytosol | 4.1.1.50 | ECP_0127 | -
aminopropylcadaverine synthase | 1,5-Diaminopentane + S-Adenosylmethioninamine -> 5-Methylthioadenosine + H+ + N-3-aminopropyl-1,5-diaminopentane | cytosol | 2.5.1, 2.5.1.16 | ECP_0128 | -
aminopeptidase (pro-gly) | H2O + L-Prolinylglycine -> Glycine + L-Proline | cytosol | - | ECP_4509 or ECP_0266 or ECP_2528 or ECP_0944 | -
arginine decarboxylase | L-Arginine + H+ -> Agmatine + CO2 | periplasm | 4.1.1.19 | ECP_2933 | -
carbamoyl-phosphate synthase (glutamine-hydrolysing) | 2 ATP + L-Glutamine + H2O + Bicarbonate -> 2 ADP + Carbamoyl phosphate + L-Glutamate + 2 H+ + Phosphate | cytosol | 6.3.5.5 | ECP_0031 and ECP_0032 | -

Subsystem: Arginine and proline metabolism